toxoflavin biosynthesis in an organism or community that the file does not name
Subsystem of filtered-Reactions.tbl (DriesClose/Validation-PaRMMoSaHN), a genome-scale metabolic model of an organism or community that the file does not name. It holds 4 reactions and 2 genes.

1. GTP 7,8-8,9-dihydrolase (diphosphate-forming), EC 3.5.4.25
   3 H2O + GTP => PPi + 3 H+ + Formate + 2,5-Diamino-6-(5'-phosphoribosylamino)-4-pyrimidineone  (cytosol)
   Genes: MAHDIM_06030

2. 2,5-Diamino-6-hydroxy-4-(5-phosphoribosylamino)-pyrimidine 2-aminohydrolase, EC 3.5.4.26
   H2O + H+ + 2,5-Diamino-6-(5'-phosphoribosylamino)-4-pyrimidineone => NH3 + 5-Amino-6--5-phosphoribosylaminouracil  (cytosol)
   Genes: MAHDIM_06020

3. 5-amino-6-(5-phosphoribitylamino)uracil:NADP+ 1'-oxidoreductase, EC 1.1.1.193
   NADP + 5-Amino-6--5-phosphoribitylaminouracil <=> H+ + NADPH + 5-Amino-6--5-phosphoribosylaminouracil  (cytosol)
   Genes: MAHDIM_06020

4. 2,5-diamino-6-ribitylamino-4(3H)-pyrimidinone 5'-phosphate deaminase, EC 3.5.4.26
   H2O + H+ + 2,5-diamino-6-ribitylamino-4(3H)-pyrimidinone 5'-phosphate => NH3 + 5-Amino-6--5-phosphoribitylaminouracil  (cytosol)
   Genes: MAHDIM_06020

Genes: MAHDIM_06030, MAHDIM_06020